De Novo Triacylglycerol Biosynthesis TG(14:1(9Z)/16:1(9Z)/22:5(4Z,7Z,10Z,13Z,16Z)) (SMP0088451, PW089470)

Organism: Rattus norvegicus
Category: Metabolic

Reactions and transport
1. NADH + Dihydroxyacetone phosphate + Hydrogen Ion => NAD + Glycerol 3-phosphate; catalysed by Glycerol-3-phosphate dehydrogenase [NAD(+)], cytoplasmic (Gpd1l)
2. Myristoleoyl-CoA + Glycerol 3-phosphate => Coenzyme A + LPA(14:1(9Z)/0:0); catalysed by Glycerol-3-phosphate acyltransferase 2, mitochondrial (Gpat2)
3. Transport: LPA(14:1(9Z)/0:0) [Mitochondrial Outer Membrane] => LPA(14:1(9Z)/0:0) [Endoplasmic Reticulum Membrane]
4. LPA(14:1(9Z)/0:0) + Palmitoleyl-CoA => Coenzyme A + PA(14:1(9Z)/16:1(9Z)); catalysed by 1-acylglycerol-3-phosphate O-acyltransferase 1
5. PA(14:1(9Z)/16:1(9Z)) + Water => Phosphate + DG(14:1(9Z)/16:1(9Z)/0:0); catalysed by Lipin 2
6. Osbondoyl-CoA + DG(14:1(9Z)/16:1(9Z)/0:0) => Coenzyme A + TG(14:1(9Z)/16:1(9Z)/22:5(4Z,7Z,10Z,13Z,16Z)); catalysed by Diacylglycerol O-acyltransferase (Dgat1)

Linked pathways
Glycolysis via Dihydroxyacetone phosphate

Proteins
Glycerol-3-phosphate dehydrogenase [NAD(+)] (Gpd1l, D3ZAP9); Glycerol-3-phosphate acyltransferase 2, mitochondrial (Gpat2, D3ZI76); 1-acylglycerol-3-phosphate O-acyltransferase 1; Lipin 2; Diacylglycerol O-acyltransferase 1 (Dgat1, Q9ERM3)

Metabolites
Coenzyme A; DG(14:1(9Z)/16:1(9Z)/0:0); Dihydroxyacetone phosphate; Glycerol 3-phosphate; Hydrogen Ion; LPA(14:1(9Z)/0:0); Myristoleoyl-CoA; NAD; NADH; Osbondoyl-CoA; PA(14:1(9Z)/16:1(9Z)); Palmitoleyl-CoA; Phosphate; TG(14:1(9Z)/16:1(9Z)/22:5(4Z,7Z,10Z,13Z,16Z)); Water

Description
A triglyceride (TG, triacylglycerol, TAG, or triacylglyceride) is an ester derived from glycerol and three fatty acids. Triglycerides are the main constituents of body fat in humans and other animals, as well as vegetable fat. They are also present in the blood to enable the bidirectional transference of adipose fat and blood glucose from the liver, and are a major component of human skin oils (Wikipedia). De novo biosynthesis of triglycerides is also known as the phosphatidic acid pathway, and it is mainly associated with the liver and adipose tissue. All membrane-localized enzymes are coloured dark green in the image. First, dihydroxyacetone phosphate (or glycerone phosphate) from glycolysis is used by the cytosolic enzyme glycerol-3-phosphate dehydrogenase [NAD(+)] to synthesize sn-glycerol 3-phosphate. Second, the mitochondrial outer membrane enzyme glycerol-3-phosphate acyltransferase esterifies an acyl-group to the sn-1 position of sn-glycerol 3-phosphate to form 1-acyl-sn-glycerol 3-phosphate (lysophosphatidic acid or LPA). The next three steps are localized to the endoplasmic reticulum membrane. The enzyme 1-acyl-sn-glycerol-3-phosphate acyltransferase converts LPA into phosphatidic acid (1,2-diacyl-sn-glycerol 3-phosphate) by esterifying an acyl-group to the sn-2 position of the glycerol backbone. Next, magnesium-dependent phosphatidate phosphatase catalyzes the conversion of phosphatidic acid into diacylglycerol. Last, the enzyme diacylglycerol O-acyltransferase synthesizes triacylglycerol from diacylglycerol and a fatty acyl-CoA.